A KEGG organism pathway
Organism: Escherichia coli K-12 C3026 (Prokaryotes > Bacteria > Enterobacteria > Escherichia)
Genes are placed on KEGG's reference pathway by orthology. The organism may not use every step.

Reaction sequence 1
1. Phosphoenolpyruvate + D-Erythrose 4-phosphate => 2-Dehydro-3-deoxy-D-arabino-heptonate 7-phosphate. Phosphoenolpyruvate + D-Erythrose 4-phosphate + H2O <=> 2-Dehydro-3-deoxy-D-arabino-heptonate 7-phosphate + Orthophosphate (R01826, EC 2.5.1.54). Catalysed by 3-deoxy-7-phosphoheptulonate synthase: C3026_03815, C3026_09760, C3026_14405.
2. 2-Dehydro-3-deoxy-D-arabino-heptonate 7-phosphate => 3-Dehydroquinate. 2-Dehydro-3-deoxy-D-arabino-heptonate 7-phosphate <=> 3-Dehydroquinate + Orthophosphate (R03083, EC 4.2.3.4). Catalysed by 3-dehydroquinate synthase: aroB (C3026_18390).
3. 3-Dehydroquinate <=> 3-Dehydroshikimate. 3-Dehydroquinate <=> 3-Dehydroshikimate + H2O (R03084, EC 4.2.1.10). Catalysed by 3-dehydroquinate dehydratase I: C3026_09695.
4. 3-Dehydroshikimate <=> Shikimate. Shikimate + NADP+ <=> 3-Dehydroshikimate + NADPH + H+ (R02413, EC 1.1.1.25, 1.1.1.282). Catalysed by shikimate dehydrogenase: C3026_17845; quinate/shikimate dehydrogenase: C3026_09690.
5. Shikimate => Shikimate 3-phosphate. ATP + Shikimate <=> ADP + Shikimate 3-phosphate (R02412, EC 2.7.1.71). Catalysed by shikimate kinase: aroL (C3026_01880), aroK (C3026_18395).
6. Shikimate 3-phosphate <=> 5-O-(1-Carboxyvinyl)-3-phosphoshikimate. Phosphoenolpyruvate + Shikimate 3-phosphate <=> Orthophosphate + 5-O-(1-Carboxyvinyl)-3-phosphoshikimate (R03460, EC 2.5.1.19). Catalysed by 3-phosphoshikimate 1-carboxyvinyltransferase: C3026_05600.
7. 5-O-(1-Carboxyvinyl)-3-phosphoshikimate => Chorismate. 5-O-(1-Carboxyvinyl)-3-phosphoshikimate <=> Chorismate + Orthophosphate (R01714, EC 4.2.3.5). Catalysed by chorismate synthase: C3026_12975.

Reaction sequence 2
1. Chorismate => Anthranilate. Chorismate + Ammonia <=> Anthranilate + Pyruvate + H2O (R00985, EC 4.1.3.27). Catalysed by anthranilate synthase component I: C3026_07415; anthranilate synthase/phosphoribosyltransferase: C3026_07410. Alternatively: Chorismate + L-Glutamine <=> Anthranilate + Pyruvate + L-Glutamate (R00986, EC 4.1.3.27). Catalysed by anthranilate synthase component I: C3026_07415; anthranilate synthase/phosphoribosyltransferase: C3026_07410.
2. Anthranilate <=> N-(5-Phospho-D-ribosyl)anthranilate. N-(5-Phospho-D-ribosyl)anthranilate + Diphosphate <=> Anthranilate + 5-Phospho-alpha-D-ribose 1-diphosphate (R01073, EC 2.4.2.18). Catalysed by anthranilate synthase/phosphoribosyltransferase: C3026_07410.
3. N-(5-Phospho-D-ribosyl)anthranilate <=> 1-(2-Carboxyphenylamino)-1-deoxy-D-ribulose 5-phosphate (R03509, EC 5.3.1.24). Catalysed by indole-3-glycerol phosphate synthase / phosphoribosylanthranilate isomerase: C3026_07405.
4. 1-(2-Carboxyphenylamino)-1-deoxy-D-ribulose 5-phosphate <=> Indoleglycerol phosphate. 1-(2-Carboxyphenylamino)-1-deoxy-D-ribulose 5-phosphate <=> Indoleglycerol phosphate + CO2 + H2O (R03508, EC 4.1.1.48). Catalysed by indole-3-glycerol phosphate synthase / phosphoribosylanthranilate isomerase: C3026_07405.
5. Indoleglycerol phosphate <=> L-Tryptophan. L-Serine + Indoleglycerol phosphate <=> L-Tryptophan + D-Glyceraldehyde 3-phosphate + H2O (R02722, EC 4.2.1.20). Catalysed by tryptophan synthase alpha chain: C3026_07395; tryptophan synthase beta chain: C3026_07400.

Reaction sequence 3
1. Chorismate <=> Prephenate (R01715, EC 5.4.99.5). Catalysed by chorismate mutase / prephenate dehydratase: pheA (C3026_14395); chorismate mutase / prephenate dehydrogenase: tyrA (C3026_14400).
2. Prephenate => Phenylpyruvate. Prephenate <=> Phenylpyruvate + H2O + CO2 (R01373, EC 4.2.1.51). Catalysed by chorismate mutase / prephenate dehydratase: pheA.
3. Phenylpyruvate <=> L-Phenylalanine. L-Phenylalanine + 2-Oxoglutarate <=> Phenylpyruvate + L-Glutamate (R00694, EC 2.6.1.1, 2.6.1.57, 2.6.1.9). Catalysed by aspartate aminotransferase: C3026_05700; histidinol-phosphate aminotransferase: C3026_11395; aromatic-amino-acid transaminase: C3026_21905.

Reaction sequence 4
1. Chorismate <=> Prephenate. Reaction R01715 (pheA, tyrA), as in step 1 of reaction sequence 3.
2. Prephenate <=> 3-(4-Hydroxyphenyl)pyruvate. Prephenate + NAD+ <=> 3-(4-Hydroxyphenyl)pyruvate + CO2 + NADH + H+ (R01728, EC 1.3.1.12). Catalysed by chorismate mutase / prephenate dehydrogenase: tyrA.
3. 3-(4-Hydroxyphenyl)pyruvate <=> L-Tyrosine. L-Tyrosine + 2-Oxoglutarate <=> 3-(4-Hydroxyphenyl)pyruvate + L-Glutamate (R00734, EC 2.6.1.1, 2.6.1.57, 2.6.1.9). Catalysed by aspartate aminotransferase: C3026_05700; histidinol-phosphate aminotransferase: C3026_11395; aromatic-amino-acid transaminase: C3026_21905.

Further reactions
* Prephenate => L-Arogenate. Oxaloacetate + L-Arogenate <=> L-Aspartate + Prephenate (R01731, EC 2.6.1.57). Catalysed by aromatic-amino-acid transaminase: C3026_21905.
* L-Arogenate => L-Phenylalanine. L-Arogenate <=> L-Phenylalanine + H2O + CO2 (R00691, EC 4.2.1.51). Catalysed by chorismate mutase / prephenate dehydratase: pheA.
* Shikimate <=> 3-Dehydroshikimate. Shikimate + NAD+ <=> 3-Dehydroshikimate + NADH + H+ (R06847, EC 1.1.1.282). Catalysed by quinate/shikimate dehydrogenase: C3026_09690.
* Indoleglycerol phosphate <=> Indole. Indoleglycerol phosphate <=> Indole + D-Glyceraldehyde 3-phosphate (R02340, EC 4.2.1.20). Catalysed by tryptophan synthase alpha chain: C3026_07395; tryptophan synthase beta chain: C3026_07400.
* Indole => L-Tryptophan. L-Serine + Indole <=> L-Tryptophan + H2O (R00674, EC 4.2.1.20). Catalysed by tryptophan synthase alpha chain: C3026_07395; tryptophan synthase beta chain: C3026_07400.
* Quinate <=> 3-Dehydroquinate. Quinate + NAD+ <=> 3-Dehydroquinate + NADH + H+ (R01872, EC 1.1.1.282). Catalysed by quinate/shikimate dehydrogenase: C3026_09690.
* Quinate <=> 3-Dehydroquinate. Quinate + NADP+ <=> 3-Dehydroquinate + NADPH + H+ (R06846, EC 1.1.1.282). Catalysed by quinate/shikimate dehydrogenase: C3026_09690.

Name of this pathway: Phenylalanine, tyrosine and tryptophan biosynthesis - Escherichia coli K-12 C3026
KEGG pathway ecoc00400
Class: Metabolism > Amino acid metabolism

Modules complete in this genome
* Shikimate pathway, phosphoenolpyruvate + erythrose-4P => chorismate (M00022)
* Tryptophan biosynthesis, chorismate => tryptophan (M00023)
* Phenylalanine biosynthesis, chorismate => phenylpyruvate => phenylalanine (M00024)
* Tyrosine biosynthesis, chorismate => HPP => tyrosine (M00025)
